Other Amino Acid Metabolism in an organism or community that the file does not name
Subsystem of SRR9274744.asm1 (Gibbons-Lab/2021_microbiome_course_data), a genome-scale metabolic model of an organism or community that the file does not name. It holds 3 reactions and 2 genes.
The model file names no subsystems; reactions are grouped by the subsystem or pathway that their identifiers have in BiGG, VMH, KEGG or MetaCyc, so a group may be only a fragment of its pathway.

- Acetamide + H2O -> Acetate + Ammonium in the cytosol. Amidase (EC 3.5.1.4), encoded by k141_86_28.
- Choline + Nicotinamide adenine dinucleotide -> Betaine aldehyde + H+ + Nicotinamide adenine dinucleotide - reduced in the cytosol. Choline dehydrogenase (EC 1.1.1.1), encoded by k141_148_25.
- H+ + Ammonium hydroxide <-> H2O + Ammonium in the cytosol. NH4OH dissociation, no gene assigned.

Genes: k141_86_28, k141_148_25